GCF_000203855.3_ASM20385v3_genomic (zimmmermann-kogadeeva-group/GEMsembler): genome-scale metabolic model of an organism or community that the file does not name (continued)
- beta-1,4-D-mannosyl-N-acetyl-D-glucosamine degradation: 3, 2
- L-cysteine biosynthesis IX (Trichomonas vaginalis): 3, 2
- putrescine degradation I: 3, 3
- putrescine degradation IV: 3, 3
- putrescine degradation V: 3, 3
- reductive acetyl coenzyme A pathway I (homoacetogenic bacteria): 3, 2
- formate assimilation into 5,10-methylenetetrahydrofolate: 3, 2
- ribose phosphorylation: 3, 2
- L-alanine biosynthesis I: 3, 2
- L-leucine biosynthesis: 3, 2
- L-leucine degradation IV (Stickland reaction): 3, 2
- L-valine degradation III (oxidative Stickland reaction): 3, 2
- PWY-8184: 3, 2
- L-leucine degradation V (oxidative Stickland reaction): 3, 2
- mono-trans, poly-cis decaprenyl phosphate biosynthesis: 3, 2
- myo-inositol degradation I: 3, 3
- L-threonine degradation V: 3, 3
- L-threonine biosynthesis: 3, 2
- Rapoport-Luebering glycolytic shunt: 3, 2
- trehalose biosynthesis IV: 3, 5
- stellatic acid biosynthesis: 3, 2
- L-tyrosine biosynthesis II: 3, 5
- L-phenylalanine biosynthesis II: 3, 5
- L-tyrosine biosynthesis III: 3, 5
- testosterone and androsterone degradation to androstendione: 3, 5
- pyrimidine ribonucleosides degradation: 3, 0
- pyrimidine deoxyribonucleosides degradation: 3, 0
- N-acetyl-D-galactosamine degradation: 3, 3
- D-galactosamine and N-acetyl-D-galactosamine degradation: 3, 3
- retinoate biosynthesis I: 3, 3
- beta-alanine biosynthesis I: 3, 3
- amygdalin and prunasin degradation: 3, 1
- phosphopantothenate biosynthesis I: 3, 1
- phosphopantothenate biosynthesis II: 3, 1
- L-lysine degradation VI: 3, 2
- phytosterol biosynthesis (plants): 3, 2
- thiazole component of thiamine diphosphate biosynthesis II: 3, 4
- thiazole component of thiamine diphosphate biosynthesis I: 3, 4
- THIAZOLE-SYN-GS1: 3, 4
- L-ascorbate biosynthesis VI (engineered pathway): 3, 1
- 2,3-trans-flavanols biosynthesis: 3, 1
- proanthocyanidins biosynthesis from flavanols: 3, 1
- menaquinol-8 biosynthesis: 3, 1
- menaquinol-7 biosynthesis: 3, 1
- menaquinol-9 biosynthesis: 3, 1
- menaquinol-6 biosynthesis: 3, 1
- menaquinol-10 biosynthesis: 3, 1
- menaquinol-11 biosynthesis: 3, 1
- menaquinol-12 biosynthesis: 3, 1
- menaquinol-13 biosynthesis: 3, 1
- menaquinol-4 biosynthesis I: 3, 1
- thioredoxin pathway: 3, 1
- biotin-carboxyl carrier protein assembly: 3, 7
- 3-hydroxypropanoate cycle: 3, 7
- glyoxylate assimilation: 3, 7
- NADH to cytochrome bd oxidase electron transfer I: 3, 4
- nitrate reduction VIIIb (dissimilatory): 3, 4
- citrate lyase activation: 3, 4
- lipoate biosynthesis and incorporation II: 3, 1
- lipoate salvage I: 3, 1
- lipoate salvage II: 3, 1
- pyruvate to cytochrome bd oxidase electron transfer: 3, 7
- PWY2B4Q-9: 2, 44
- arsenate detoxification III (mycothiol): 2, 52
- oleandomycin activation/inactivation: 2, 43
- arsenate detoxification II: 2, 52
- roxarsone degradation I: 2, 52
- PWY-8421: 2, 44
- PWY-8422: 2, 44
- PWY-8423: 2, 44
- PI-ABC-TRANS: 2, 52
- glutathione-peroxide redox reactions: 2, 1
- polyphosphate metabolism: 2, 1
- NAD biosynthesis III (from nicotinamide): 2, 1
- NAD salvage pathway IV (from nicotinamide riboside): 2, 1
- flavin biosynthesis IV (mammalian): 2, 1
- L-methionine degradation I (to L-homocysteine): 2, 1
- 2'-deoxymugineic acid phytosiderophore biosynthesis: 2, 1
- S-adenosyl-L-methionine biosynthesis: 2, 1
- L-lactaldehyde degradation (aerobic): 2, 1
- methylglyoxal degradation VII: 2, 1
- L-rhamnose degradation II: 2, 1
- reductive monocarboxylic acid cycle: 2, 1
- L-malate degradation II: 2, 3
- C4 photosynthetic carbon assimilation cycle, NADP-ME type: 2, 3
- 2-hydroxypenta-2,4-dienoate degradation: 2, 2
- L-threonine degradation IV: 2, 2
- triethylamine degradation: 2, 2
- sulfoacetaldehyde degradation IV: 2, 2
- methanogenesis from acetate: 2, 4
- acetate and ATP formation from acetyl-CoA I: 2, 4
- sulfoacetaldehyde degradation I: 2, 2
- pyruvate fermentation to acetate II: 2, 4
- sulfolactate degradation II: 2, 2
- acetoacetate degradation (to acetyl CoA): 2, 0
- pyruvate fermentation to butanoate: 2, 0
- glutaryl-CoA degradation: 2, 0
- pyruvate fermentation to acetone: 2, 0
- ketolysis: 2, 0
- pyruvate fermentation to hexanol (engineered): 2, 0
- isopropanol biosynthesis (engineered): 2, 0
- 2-methylpropene degradation: 2, 0
- methyl tert-butyl ether degradation: 2, 0
- L-alanine degradation II (to D-lactate): 2, 2
- L-glutamate biosynthesis II: 2, 2
- L-glutamate degradation X: 2, 2
- L-glutamine degradation I: 2, 10
- L-glutamate biosynthesis I: 2, 10
- purine nucleobases degradation I (anaerobic): 2, 4
- toxoflavin biosynthesis: 2, 2
- 3-dehydroquinate biosynthesis II (archaea): 2, 3
- spermidine biosynthesis II: 2, 3
- grixazone biosynthesis: 2, 3
- L-methionine biosynthesis IV: 2, 3
- cremeomycin biosynthesis: 2, 3
- PWY-6559-2: 2, 3
- glutathione biosynthesis: 2, 1
- ophthalmate biosynthesis: 2, 1
- dissimilatory sulfate reduction I (to hydrogen sufide)): 2, 1
- sulfite oxidation III: 2, 1
- assimilatory sulfate reduction III: 2, 1
- selenate reduction: 2, 1
- assimilatory sulfate reduction II: 2, 1
- betanidin degradation: 2, 2
- matairesinol biosynthesis: 2, 2
- sesamin biosynthesis: 2, 2
- justicidin B biosynthesis: 2, 2
- baicalein degradation (hydrogen peroxide detoxification): 2, 2
- luteolin triglucuronide degradation: 2, 2
- xanthommatin biosynthesis: 2, 2
- S-methyl-L-methionine cycle: 2, 1
- L-arginine degradation I (arginase pathway): 2, 1
- L-arginine degradation VI (arginase 2 pathway): 2, 1
- L-proline biosynthesis III: 2, 1
- L-ornithine degradation II (Stickland reaction): 2, 2
- (S)-reticuline biosynthesis I: 2, 3
- L-tyrosine degradation II: 2, 3
- 4-hydroxyphenylpyruvate biosynthesis: 2, 3
- atromentin biosynthesis: 2, 3
- pyruvate fermentation to lactate: 2, 2
- L-lysine biosynthesis IV: 2, 2
- L-lysine biosynthesis V: 2, 2
- 1,2-dichloroethane degradation: 2, 2
- D-xylose degradation IV: 2, 2
- L-arabinose degradation IV: 2, 2
- mannitol degradation I: 2, 3
- fructose 2,6-bisphosphate biosynthesis: 2, 1
- chitin degradation I (archaea): 2, 1
- D-mannose degradation I: 2, 1
- mannitol degradation II: 2, 1
- mannitol biosynthesis: 2, 1
- PWY3O-1743: 2, 1
- urea degradation I: 2, 5
- L-threonine degradation I: 2, 4
- glycine biosynthesis I: 2, 1
- glycine betaine degradation II (mammalian): 2, 1
- glycine betaine degradation I: 2, 1
- glycine betaine degradation III: 2, 1
- acridone alkaloid biosynthesis: 2, 1
- 4-hydroxy-2(1H)-quinolone biosynthesis: 2, 1
- PRPP biosynthesis: 2, 2
- purine ribonucleosides degradation: 2, 1
- pyrimidine ribonucleosides salvage III: 2, 3
- canavanine biosynthesis: 2, 3
- 2-methyl-branched fatty acid beta-oxidation: 2, 0
- valproate beta-oxidation: 2, 0
- formaldehyde oxidation VII (THF pathway): 2, 1
- xanthine and xanthosine salvage: 2, 3
- 4-hydroxymandelate degradation: 2, 0
- 4-hydroxybenzoate biosynthesis IV (plants): 2, 0
- ribitol degradation II: 2, 1
- 4-deoxy-L-threo-hex-4-enopyranuronate degradation: 2, 3
- 3,6-anhydro-alpha-L-galactopyranose degradation: 2, 3
- 2-deoxy-D-glucose 6-phosphate degradation: 2, 1
- trehalose degradation VI (periplasmic): 2, 1
- xylitol degradation: 2, 2
- tetrahydrofolate salvage from 5,10-methenyltetrahydrofolate: 2, 1
- trans, trans-farnesyl diphosphate biosynthesis: 2, 2
- 4-aminobenzoate biosynthesis: 2, 2
- L-carnitine biosynthesis: 2, 2
- 3-dehydroquinate biosynthesis I: 2, 2
- methyl phomopsenoate biosynthesis: 2, 2
- fructose degradation: 2, 2
- cyclohexanol degradation: 2, 3
- fucose degradation: 2, 3
- L-lysine degradation III: 2, 2
- L-lysine degradation IV: 2, 2
- dTDP-D-forosamine biosynthesis: 2, 2
- dTDP-D-desosamine biosynthesis: 2, 2
- dTDP-3-acetamido-alpha-D-fucose biosynthesis: 2, 2
- dTDP-D-olivose, dTDP-D-oliose and dTDP-D-mycarose biosynthesis: 2, 2
- dTDP-L-olivose biosynthesis: 2, 2
- dTDP-L-mycarose biosynthesis: 2, 2
- dTDP-L-megosamine biosynthesis: 2, 2
- dTDP-4-O-demethyl-beta-L-noviose biosynthesis: 2, 2
- dTDP-D-beta-fucofuranose biosynthesis: 2, 2
- dTDP-N-acetylthomosamine biosynthesis: 2, 2
- dTDP-N-acetylviosamine biosynthesis: 2, 2
- dTDP-3-acetamido-3,6-dideoxy-alpha-D-glucose biosynthesis: 2, 2
- dTDP-6-deoxy-alpha-D-allose biosynthesis: 2, 2
- dTDP-alpha-D-mycaminose biosynthesis: 2, 2
- dTDP-beta-L-4-epi-vancosamine biosynthesis: 2, 2
- dTDP-beta-L-digitoxose biosynthesis: 2, 2
- dTDP-D-ravidosamine and dTDP-4-acetyl-D-ravidosamine biosynthesis: 2, 2
- dTDP-L-daunosamine biosynthesis: 2, 2
- dTDP-sibirosamine biosynthesis: 2, 2
- glycerol degradation III: 2, 2
- glycine betaine biosynthesis I (Gram-negative bacteria): 2, 1
- choline degradation I: 2, 1
- glycine betaine biosynthesis III (plants): 2, 1
- glycine betaine biosynthesis II (Gram-positive bacteria): 2, 1
- beta-alanine biosynthesis IV: 2, 1
- dimethylsulfoniopropanoate biosynthesis I (Wollastonia): 2, 1
- dimethylsulfoniopropanoate biosynthesis II (Spartina): 2, 1
- 1,2-propanediol biosynthesis from lactate (engineered): 2, 3
- C20 prostanoid biosynthesis: 2, 4
- thiamine diphosphate biosynthesis II (Bacillus): 2, 1
- thiamine diphosphate biosynthesis I (E. coli): 2, 1
- thiamine diphosphate biosynthesis III (Staphylococcus): 2, 1
- thiamine diphosphate biosynthesis IV (eukaryotes): 2, 1
- lactose and galactose degradation I: 2, 7
- phytate degradation I: 2, 7
- hydroxymethylpyrimidine salvage: 2, 1
- morphine biosynthesis: 2, 2
- L-serine biosynthesis I: 2, 1
- ergosterol biosynthesis I: 2, 2
- 24-epi-campesterol, fucosterol, and clionasterol biosynthesis (diatoms): 2, 2
- 4-toluenesulfonate degradation I: 2, 1
- L-sorbose degradation: 2, 3
- D-sorbitol degradation II: 2, 3
- 4-coumarate degradation (anaerobic): 2, 1
- vanillin and vanillate degradation I: 2, 1
- vanillin and vanillate degradation II: 2, 1
- pinoresinol degradation: 2, 1
- 4-coumarate degradation (aerobic): 2, 1
- trans-caffeate degradation (aerobic): 2, 1
- candicidin biosynthesis: 2, 4
- NADH to cytochrome bo oxidase electron transfer II: 2, 2
- menaquinol-4 biosynthesis II: 2, 2
- mRNA capping I: 2, 4
- L-ascorbate biosynthesis I (L-galactose pathway): 2, 4
- glycogen biosynthesis II (from UDP-D-Glucose): 2, 1
- trans-4-hydroxy-L-proline degradation I: 2, 5
- L-alanine biosynthesis III: 2, 3
- molybdopterin biosynthesis: 2, 3
- [2Fe-2S] iron-sulfur cluster biosynthesis: 2, 3
- tRNA-uridine 2-thiolation and selenation (bacteria): 2, 3
- bis(guanylyl molybdopterin) cofactor sulfurylation: 2, 3
- cytidylyl molybdenum cofactor sulfurylation: 2, 3
- brassinolide biosynthesis II: 2, 4
- brassinolide biosynthesis I: 2, 4
- ISOBILE-BIOSYN: 2, 4
- pyruvate fermentation to acetoin III: 1, 3
- acetaldehyde biosynthesis II: 1, 3
- alkylnitronates degradation: 1, 1
- BACTERIOFERRITIN-PWY: 1, 1
- NA-F0F1ATPSYN: 1, 42
- guadinomine B biosynthesis: 1, 2
- PWY-5386-1: 1, 1
- D-serine degradation: 1, 1
- L-glutamate degradation I: 1, 1
- 4-aminobutanoate degradation V: 1, 1
- ethene biosynthesis IV (engineered): 1, 1
- L-glutamate biosynthesis III: 1, 1
- trans-4-hydroxy-L-proline degradation II: 1, 2
- L-arabinose degradation III: 1, 2
- D-arabinose degradation III: 1, 2
- D-galacturonate degradation II: 1, 2
- D-galactarate degradation II: 1, 2
- D-glucarate degradation II: 1, 2
- D-glucuronate degradation II: 1, 2
- D-xylose degradation III: 1, 2
- L-lyxonate degradation: 1, 2
- D-xylose degradation V: 1, 2
- oxalate degradation IV: 1, 2
- glycine degradation (Stickland reaction): 1, 3
- glyoxylate cycle: 1, 1
- glycine betaine biosynthesis IV (from glycine): 1, 1
- glycine biosynthesis III: 1, 1
- L-alanine degradation I: 1, 1
- ansatrienin biosynthesis: 1, 1
- PWY-8072: 1, 1
- PWY-8443: 1, 1
- UDP-N-acetyl-D-galactosamine biosynthesis I: 1, 2
- teichuronic acid biosynthesis (B. subtilis 168): 1, 2
- 6-hydroxymethyl-dihydropterin diphosphate biosynthesis III (Chlamydia): 1, 1
- L-asparagine biosynthesis II: 1, 3
- beta-alanine biosynthesis III: 1, 2
- PWY-8419: 1, 2
- 5,6-dimethylbenzimidazole biosynthesis I (aerobic): 1, 1
- roseoflavin biosynthesis: 1, 1
- D-cycloserine biosynthesis: 1, 0
- L-cysteine biosynthesis VII (from S-sulfo-L-cysteine): 1, 0
- N-3-oxalyl-L-2,3-diaminopropanoate biosynthesis: 1, 0
- staphyloferrin A biosynthesis: 1, 1
- vancomycin resistance I: 1, 1
- PWY-8274: 1, 1
- coenzyme B biosynthesis: 1, 1
- 4-aminobutanoate degradation IV: 1, 1
- 4-aminobutanoate degradation I: 1, 1
- N-methylpyrrolidone degradation: 1, 1
- nicotine degradation I (pyridine pathway): 1, 1
- 4-aminobutanoate degradation II: 1, 1
- nicotine degradation II (pyrrolidine pathway): 1, 1
- jadomycin biosynthesis: 1, 6
- lipid A-core biosynthesis (P. gingivalis): 1, 0
- PWY-8429: 1, 0
- PWY-8430: 1, 0
- homoglutathione biosynthesis: 1, 1
- ergothioneine biosynthesis I (bacteria): 1, 1
- L-cysteine degradation III: 1, 3
- L-cysteine biosynthesis VIII (Thermococcus kodakarensis): 1, 1
- pyrimidine nucleobases salvage I: 1, 1
- glycerol degradation II: 1, 0
- prenylated FMNH2 biosynthesis: 1, 1
- phosphatidylcholine biosynthesis I: 1, 1
- type IV lipoteichoic acid biosynthesis (S. pneumoniae): 1, 1
- cell-surface glycoconjugate-linked phosphocholine biosynthesis: 1, 1
- cannabinoid biosynthesis: 1, 0
- fatty acid beta-oxidation I: 1, 0
- ethylbenzene degradation (anaerobic): 1, 0
- propanoate fermentation to 2-methylbutanoate: 1, 0
- fatty acid beta-oxidation II (peroxisome): 1, 0
- 4-ethylphenol degradation (anaerobic): 1, 0
- 4-hydroxybenzoate biosynthesis III (plants): 1, 0
- benzoyl-CoA biosynthesis: 1, 0
- fatty acid beta-oxidation VI (peroxisome): 1, 0
- androstenedione degradation: 1, 0
- cholesterol degradation to androstenedione I (cholesterol oxidase): 1, 0
- cholesterol degradation to androstenedione II (cholesterol dehydrogenase): 1, 0
- sitosterol degradation to androstenedione: 1, 0
- fatty acid beta-oxidation (peroxisome, yeast): 1, 0
- 10-cis-heptadecenoyl-CoA degradation (yeast): 1, 0
- 10-trans-heptadecenoyl-CoA degradation (reductase-dependent, yeast): 1, 0
- 10-trans-heptadecenoyl-CoA degradation (MFE-dependent, yeast): 1, 0
- 9-cis, 11-trans-octadecadienoyl-CoA degradation (isomerase-dependent, yeast): 1, 0
- jasmonic acid biosynthesis: 1, 0
- docosahexaenoate biosynthesis III (6-desaturase, mammals): 1, 0
- (8E,10E)-dodeca-8,10-dienol biosynthesis: 1, 0
- (4Z,7Z,10Z,13Z,16Z)-docosapentaenoate biosynthesis (6-desaturase): 1, 0
- androstenedione degradation II (anaerobic): 1, 0
- myo-inositol degradation II: 1, 1
- aldoxime degradation: 1, 1
- L-serine biosynthesis II: 1, 1
- L-citrulline degradation: 1, 1
- Dummy subsystem: 1, 1
- S-methyl-5'-thioadenosine degradation IV: 1, 1
- S-methyl-5'-thioadenosine degradation I: 1, 1
- aminopropanol phosphate biosynthesis II: 1, 1
- L-threonine degradation II: 1, 1
- UDP-beta-L-arabinose biosynthesis I (from UDP-alpha-D-xylose): 1, 2
- methylamine degradation II: 1, 1
- D-arabitol degradation: 1, 1
- D-xylose degradation I: 1, 1
- L-histidine degradation III: 1, 1
- geranyl diphosphate biosynthesis: 1, 1
- (3S)-linalool biosynthesis: 1, 1
- linalool biosynthesis I: 1, 1
- ipsdienol biosynthesis: 1, 1
- viridicatumtoxin biosynthesis: 1, 1
- (3R)-linalool biosynthesis: 1, 1
- taurine biosynthesis I: 1, 2
- taurine degradation III: 1, 1
- salinosporamide A biosynthesis: 1, 0
- bacilysin biosynthesis: 1, 0
- chloramphenicol biosynthesis: 1, 1
- 3-dimethylallyl-4-hydroxybenzoate biosynthesis: 1, 1
- D-gluconate degradation: 1, 1
- L-idonate degradation: 1, 1
- sorbitol biosynthesis II: 1, 1
- androgen biosynthesis: 1, 3
- backdoor pathway of androgen biosynthesis: 1, 3
- 11-oxyandrogens biosynthesis: 1, 3
- shikimate degradation II: 1, 3
- D-glucuronate degradation I: 1, 1
- ferrichrome A biosynthesis: 1, 1
- geranylgeranyl diphosphate biosynthesis: 1, 1
- fusicoccin A biosynthesis: 1, 1
- plaunotol biosynthesis: 1, 1
- paspaline biosynthesis: 1, 1
- brassicicene C biosynthesis: 1, 1
- ophiobolin F biosynthesis: 1, 1
- mevalonate degradation: 1, 1
- N-methyl-Δ1-pyrrolinium cation biosynthesis: 1, 2
- methylglyoxal degradation II: 1, 5
- DIBOA-glucoside biosynthesis: 1, 2
- phenylethylamine degradation II: 1, 1
- styrene degradation: 1, 1
- phenylethanol degradation: 1, 1
- catechol degradation to 2-hydroxypentadienoate II: 1, 1
- protocatechuate degradation III (para-cleavage pathway): 1, 1
- 4-amino-3-hydroxybenzoate degradation: 1, 1
- 2,3-dihydroxybenzoate degradation: 1, 1
- phenylmercury acetate degradation: 1, 1
- PWY-8416: 1, 1
- gallate biosynthesis: 1, 1
- quinate degradation I: 1, 1
- galactitol degradation: 1, 2
- phytate degradation II: 1, 7
- D-myo-inositol (1,3,4)-trisphosphate biosynthesis: 1, 7
- 2-aminoethylphosphonate degradation II: 1, 1
- 2-aminoethylphosphonate biosynthesis: 1, 1
- L-arginine degradation II (AST pathway): 1, 1
- 2-amino-3-carboxymuconate semialdehyde degradation to glutaryl-CoA: 1, 1
- 2-amino-3-carboxymuconate semialdehyde degradation to 2-hydroxypentadienoate: 1, 1
- 4-amino-2-methyl-5-diphosphomethylpyrimidine biosynthesis: 1, 1
- 4-amino-2-methyl-5-diphosphomethylpyrimidine biosynthesis II: 1, 1
- isopenicillin N biosynthesis: 1, 1
- leukotriene biosynthesis: 1, 4
- gliotoxin biosynthesis: 1, 4
- peptido-conjugates in tissue regeneration biosynthesis: 1, 4
- arachidonate metabolites biosynthesis: 1, 4
- nylon-6 oligomer degradation: 1, 1
- 4-aminobenzoate biosynthesis II: 1, 1
- PYR-TO-BUT-NADPH: 1, 1
- toluene degradation to benzoyl-CoA (anaerobic): 1, 1
- L-lyxose degradation: 1, 1
- L-ascorbate degradation I (bacterial, anaerobic): 1, 1
- L-ascorbate degradation II (bacterial, aerobic): 1, 1
- pyoverdine I biosynthesis: 1, 1
- rhizobactin 1021 biosynthesis: 1, 1
- ectoine degradation: 1, 1
- baumannoferrin biosynthesis: 1, 1
- mycobactin biosynthesis: 1, 2
- fatty acid biosynthesis (plant mitochondria): 1, 2
- mupirocin biosynthesis: 1, 2
- bryostatin biosynthesis: 1, 2
- pederin biosynthesis: 1, 2
- PWY-8438: 1, 2
- photosynthesis light reactions: 1, 1
- NADPH to cytochrome c oxidase via plastocyanin: 1, 1
- acyl carrier protein activation: 1, 1
- acyl carrier protein metabolism: 1, 1
- petrobactin biosynthesis: 1, 1
- NADH to cytochrome bo oxidase electron transfer I: 1, 2
- Fe(II) oxidation: 1, 2
- starch degradation IV: 1, 1
- L-selenocysteine biosynthesis I (bacteria): 1, 2
- L-selenocysteine biosynthesis II (archaea and eukaryotes): 1, 2
- queuosine biosynthesis: 1, 1
- queuosine biosynthesis III (queuosine salvage): 1, 1
- L-cysteine biosynthesis II (tRNA-dependent): 1, 1
- galactolipid biosynthesis I: 1, 1
- galactolipid biosynthesis II: 1, 1
- gala-series glycosphingolipids biosynthesis: 1, 1
- tetrapyrrole biosynthesis I (from glutamate): 1, 1
- lovastatin biosynthesis: 1, 3
- VTC2 cycle: 1, 2
- extended VTC2 cycle: 1, 2
- enterobacterial common antigen biosynthesis: 1, 1
- H. pylori 26695 O-antigen biosynthesis: 1, 1
- Escherichia coli serotype O:86 O antigen biosynthesis: 1, 1
- Escherichia coli serotype O:104 O antigen biosynthesis: 1, 1
- Escherichia coli serotype O:9a O antigen biosynthesis: 1, 1
- Escherichia coli serotype O:77/Salmonella enterica serotype O:6,14 O antigen biosynthesis: 1, 1
- Salmonella enterica serotype O:18 O antigen biosynthesis: 1, 1
- Salmonella enterica serotype O:6,7 O antigen biosynthesis: 1, 1
- Escherichia coli serotype O:15 O antigen biosynthesis: 1, 1
- Escherichia coli serotype O:7 O antigen biosynthesis: 1, 1
- Escherichia coli serotype O:8 O antigen biosynthesis: 1, 1
- Escherichia coli serotype O:55/Salmonella enterica serotype O:50 O antigen biosynthesis: 1, 1
- Escherichia coli serotype O:56 O antigen biosynthesis: 1, 1
- Escherichia coli serotype O:107 O antigen biosynthesis: 1, 1
- Escherichia coli serotype O:117 O antigen biosynthesis: 1, 1
- Escherichia coli serotype O:111/Salmonella enterica serotype O:35 O antigen biosynthesis: 1, 1
- Escherichia coli serotype O:128 O antigen biosynthesis: 1, 1
- Escherichia coli serotype O:157/Salmonella enterica serotype O:30 O antigen biosynthesis: 1, 1
- Escherichia coli serotype O:152 O antigen biosynthesis: 1, 1
- Salmonella enterica serotype O:13 O antigen biosynthesis: 1, 1
- Escherichia coli serotype O:127 O antigen biosynthesis: 1, 1
- Shigella boydii serotype 6 O antigen biosynthesis: 1, 1
- Escherichia coli serotype O:169 O antigen biosynthesis: 1, 1
- Escherichia coli serotype O:183/Shigella boydii serotype O:10 O antigen biosynthesis: 1, 1
- Escherichia coli serotype O:21/Salmonella enterica serotype O:38 O antigen biosynthesis: 1, 1
- Salmonella enterica serotype O:39 O antigen biosynthesis: 1, 1
- Escherichia coli serotype O:71/Salmonella enterica serotype O:28ac O antigen biosynthesis: 1, 1
- Escherichia coli serotype O:51/Salmonella enterica serotype O:57 O antigen biosynthesis: 1, 1
- Escherichia coli serotype O:177 O antigen biosynthesis: 1, 1
- Escherichia coli serotype O:9 O antigen biosynthesis: 1, 1
- Escherichia coli serotype O:2 O antigen biosynthesis: 1, 1
- Escherichia coli serotype O:50 O antigen biosynthesis: 1, 1
- Escherichia coli serotype O:149/Shigella boydii serotype O1 O antigen biosynthesis: 1, 1
- Escherichia coli serotype O:52 O antigen biosynthesis: 1, 1
- Escherichia coli serotype O:49 O antigen biosynthesis: 1, 1
- D-galactarate degradation I: 1, 1
- D-glucarate degradation I: 1, 1
- glycolate and glyoxylate degradation I: 1, 1
- 2-O-alpha-mannosyl-D-glycerate degradation: 1, 1
- pyruvate to cytochrome bo oxidase electron transfer: 1, 5
- malonate decarboxylase activation: 1, 1
- acetoin degradation: 1, 2
- L-malate degradation I: 1, 1
- nitrate reduction I (denitrification): 1, 2
- nitrate reduction III (dissimilatory): 1, 2
- nitrate reduction VIII (dissimilatory): 1, 2
- nitrate reduction VII (denitrification): 1, 2
- 4-toluenecarboxylate degradation: 1, 2
- L-carnitine degradation I: 1, 2
- L-homomethionine biosynthesis: 1, 1
- dimethylsulfoniopropanoate biosynthesis III (algae and phytoplankton): 1, 1
- ethylene biosynthesis III (microbes): 1, 1
- Entner-Doudoroff shunt: 1, 2
- D-galacturonate degradation I: 1, 2
- D-fructuronate degradation: 1, 2
- D-glucosaminate degradation: 1, 2
- succinate fermentation to butanoate: 1, 1
- crotonyl-CoA/ethylmalonyl-CoA/hydroxybutyryl-CoA cycle (engineered): 1, 1
- tRNA splicing I: 1, 0
- daidzin and daidzein degradation: 1, 1
- dimethyl sulfoxide degradation: 1, 2
- tetrahydromethanopterin biosynthesis: 1, 1
- (1,4)-beta-D-xylan degradation: 1, 9

Biomass reaction Bacterial Gram-positive biomass reaction: 36.5026 H2O + 0.00516549 TPP + 0.00729432 Fe2+ + 0.00729432 fe3 + 41.3099 ATP + 0.00516549 NAD + 0.00516549 GSH + 0.00516549 NADP + 0.00516549 CoA + 0.0434226 UTP + 0.00516549 FAD + 0.131709 L-Methionine + 0.00516549 S-Adenosyl-L-methionine + 0.302882 L-Glutamate + 0.302882 L-Glutamine + 0.0652348 GTP + 0.172125 L-Aspartate + 0.475007 Glycine + 0.31049 L-Alanine + 0.375631 L-Lysine + 0.172125 L-Asparagine + 0.00729432 Sulfate + 0.00516549 Riboflavin + 0.224428 L-Arginine + 0.0401911 CTP + 0.25153 L-Serine + 0.0632392 L-Tryptophan + 0.204458 L-Phenylalanine + 0.128856 L-Tyrosine + 0.0660921 L-Cysteine + 0.00516549 Tetrahydrofolate + 0.00516549 10-Formyltetrahydrofolate + 0.403209 L-Leucine + 0.0142772 dATP + 0.0950965 L-Histidine + 0.357087 L-Valine + 0.00516549 5-Methyltetrahydrofolate + 0.21682 L-Threonine + 0.02779 dGTP + 0.0142772 TTP + 0.313819 L-Isoleucine + 0.02779 dCTP + 0.00189231 Bactoprenyl diphosphate + 0.00516549 Heme + 0.00729432 Mn2+ + 0.00729432 Zn2+ + 0.00516549 Putrescine + 0.186865 L-Proline + 0.00729432 Co2+ + 0.00516549 Spermidine + 0.00516549 ACP + 0.00729432 Ca2+ + 0.00729432 Cu2+ + 0.00729432 K+ + 0.00729432 Cl- + 0.00729432 Mg + 0.00189231 glycerol teichoic acid (n=45), linked, unsubstituted + 0.00189231 glycerol teichoic acid (n=45), linked, glucose substituted + 0.00189231 glycerol teichoic acid (n=45), linked, D-ala substituted + 0.00189231 Stearoyllipoteichoic acid (n=24), linked, unsubstituted + 0.00189231 Isoheptadecanoyllipoteichoic acid (n=24), linked, unsubstituted + 0.00189231 Anteisoheptadecanoyllipoteichoic acid (n=24), linked, unsubstituted + 0.00189231 Stearoyllipoteichoic acid (n=24), linked, glucose substituted + 0.00189231 Isoheptadecanoyllipoteichoic acid (n=24), linked, glucose substituted + 0.00189231 Anteisoheptadecanoyllipoteichoic acid (n=24), linked, glucose substituted + 0.00516549 Pyridoxal phosphate + 0.00516549 Calomide + 0.00516549 Siroheme + 0.00868944 Phosphatidylglycerol dioctadecanoyl + 0.00868944 Stearoylcardiolipin (B. subtilis) + 0.00868944 Diisoheptadecanoylphosphatidylglycerol + 0.00868944 Isoheptadecanoylcardiolipin (B. subtilis) + 0.00868944 Dianteisoheptadecanoylphosphatidylglycerol + 0.00868944 Anteisoheptadecanoylcardiolipin (B. subtilis) + 0.00868944 phosphatidylethanolamine dioctadecanoyl + 0.00868944 Dianteisoheptadecanoylphosphatidylethanolamine + 0.00868944 Diisoheptadecanoylphosphatidylethanolamine + 0.00189231 tcam + 0.00189231 Peptidoglycan polymer (n subunits) + 0.00189231 Stearoyllipoteichoic acid (n=24), linked, N-acetyl-D-glucosamine + 0.00189231 Isoheptadecanoyllipoteichoic acid (n=24), linked, N-acetyl-D-glucosamine + 0.00189231 Anteisoheptadecanoyllipoteichoic acid (n=24), linked, N-acetyl-D-glucosamine + 0.00189231 Stearoyllipoteichoic acid (n=24), linked, D-alanine substituted + 0.00189231 Isoheptadecanoyllipoteichoic acid (n=24), linked, D-alanine substituted + 0.00189231 Anteisoheptadecanoyllipoteichoic acid (n=24), linked, D-alanine substituted => 0.285898 PPi + 41.2497 Phosphate + 41.257 H+ + 41.257 ADP + 0.00516549 apo-ACP + 0.00756924 Peptidoglycan polymer (n-1 subunits) + 0.00516549 Dimethylbenzimidazole + 0.00516549 Cobinamide + Biomass